EMBL GEMs Senegalimassilia anaerobia JC110 type strain JC110: genome-scale metabolic model of Senegalimassilia anaerobia JC110 type strain JC110
Built automatically with CarveMe from the RefSeq genome (Machado et al. 2018, PMID 30192979).

The model has 1039 reactions, 804 metabolites and 420 genes. Metabolites by compartment: cytosol 609, periplasm 107, extracellular space 88.
The model file names no subsystems; reactions are grouped by the subsystem or pathway that their identifiers have in BiGG, VMH, KEGG or MetaCyc, so a group may be only a fragment of its pathway.

Subsystems (reactions, genes):
- Cell Envelope Biosynthesis: 96, 36
- Glycerophospholipid metabolism: 92, 7
- Exchange and demand reactions: 89, 0
- Cofactor and Prosthetic Group Biosynthesis: 88, 71
- Transport, Inner Membrane: 78, 23
- Nucleotide Salvage Pathway: 75, 30
- Transport: 52, 41
- Membrane Lipid Metabolism: 45, 12
- Alternate Carbon Metabolism: 38, 31
- Transport, extracellular: 26, 18
- Transport, Outer Membrane Porin: 25, 0
- Purine and Pyrimidine Biosynthesis: 22, 21
- Inorganic Ion Transport and Metabolism: 17, 9
- Tyrosine, Tryptophan, and Phenylalanine Metabolism: 17, 17
- Glycolysis / Gluconeogenesis: 17, 15
- Valine, leucine, and isoleucine metabolism: 15, 12
- Arginine and proline metabolism: 14, 14
- Methionine Metabolism: 12, 7
- Threonine and Lysine Metabolism: 12, 11
- Oxidative Phosphorylation: 12, 8
- Reactions with no subsystem: 11, 8
- Folate Metabolism: 11, 7
- Histidine metabolism: 9, 10
- Cysteine Metabolism: 8, 8
- Glycine and Serine Metabolism: 8, 8
- Citric Acid Cycle: 7, 6
- Amino acids and related molecules: 6, 4
- Alanine and Aspartate Metabolism: 6, 8
- Amino Acid Metabolism: 6, 8
- Pyruvate metabolism: 5, 3
- Murein Biosynthesis: 5, 5
- Energy Metabolism: 5, 5
- Vitamins and Cofactor Biosynthesis: 5, 3
- Pentose phosphate pathway: 5, 5
- Nucleotide Metabolism: 4, 4
- Methylglyoxal Metabolism: 4, 4
- Purine metabolism: 4, 1
- Glutamate metabolism: 4, 5
- Anaplerotic Reactions: 4, 4
- Nucleotides and nucleic acids: 3, 2
- Fatty Acid Degradation: 3, 3
- Lysine biosynthesis: 3, 1
- Murein Recycling: 3, 1
- Carbohydrates and related molecules: 3, 2
- Folate biosynthesis: 3, 1
- Pyrimidine catabolism: 3, 1
- Fatty Acid Metabolism: 3, 0
- Fructose and mannose metabolism: 3, 3
- Glyoxylate Metabolism: 3, 1
- Glycine, serine, alanine, and threonine metabolism: 3, 2
- NAD Metabolism: 3, 1
- PHAs Metabolism: 2, 0
- Lipids: 2, 2
- Tryptophan metabolism: 2, 1
- Pyrimidine metabolism: 2, 1
- Riboflavin metabolism: 2, 2
- Polyprenyl Metabolism: 2, 1
- Fatty acid activation: 2, 1
- Putative Transporters: 2, 1
- Biomass and maintenance functions: 2, 3
- Respiration: 2, 2
- Ubiquinone and other terpenoid-quinone biosynthesis: 1, 1
- Aminosugars metabolism: 1, 1
- Vitamins & Cofactor Biosynthesis: 1, 1
- Propanoate metabolism: 1, 1
- Nucleotides: 1, 1
- IMP Biosynthesis: 1, 1
- Glycerolipid metabolism: 1, 2
- ATP-driven transport: 1, 3
- ARG transport: 1, 2
- Wood Ljungadhl Pathway: 1, 2
- Galactose metabolism: 1, 0
- Nitrite metabolism: 1, 1
- Butanoate metabolism: 1, 1
- Citrate cycle (TCA cycle): 1, 1
- ICIT transport: 1, 0
- Photosynthesis: 1, 1
- Nicotinate and nicotinamide metabolism: 1, 1
- Nitrate Reduction Pathway: 1, 0
- TCA cycle: 1, 3
- Central Metabolism: 1, 1
- Oxidoreduction of electron transfer metabolites: 1, 0
- Sulfur metabolism: 1, 0
- Lipopolysaccharide biosynthesis: 1, 1
- Thiamine metabolism: 1, 0

Biomass reaction Biomass reaction: 0.000215957 10-Formyltetrahydrofolate + 0.497466 L-Alanine + 0.000215957 S-Adenosyl-L-methionine + 0.286451 L-Arginine + 0.233442 L-Asparagine + 0.233442 L-Aspartate + 52.4155 ATP + 0.00504062 Calcium + 0.00504062 Chloride + 0.000557809 Coenzyme A + 9.68419e-05 Co2+ + 0.129292 CTP + 0.000686609 Cu2+ + 0.0886878 L-Cysteine + 0.0253397 DATP + 0.0261638 DCTP + 0.0261638 DGTP + 0.0253397 DTTP + 0.000215957 Flavin adenine dinucleotide oxidized + 0.00650293 Fe2+ + 0.00756142 Fe3+ + 0.254849 L-Glutamine + 0.254849 L-Glutamate + 0.59329 Glycine + 0.208303 GTP + 47.0666 H2O + 0.0917461 L-Histidine + 0.281354 L-Isoleucine + 0.189029 Potassium + 0.436303 L-Leucine + 0.332324 L-Lysine + 0.148832 L-Methionine + 0.00840103 Magnesium + 0.000215957 5,10-Methylenetetrahydrofolate + 0.000669178 Mn2+ + 9.68419e-05 Menaquinol 8 + 0.00177318 Nicotinamide adenine dinucleotide + 0.000432883 Nicotinamide adenine dinucleotide phosphate + 0.179414 L-Phenylalanine + 0.214074 L-Proline + 0.000215957 Pyridoxal 5'-phosphate + 0.000215957 Riboflavin + 0.208977 L-Serine + 0.004201 Sulfate + 0.000215957 5,6,7,8-Tetrahydrofolate + 0.000215957 Thiamine diphosphate + 0.245675 L-Threonine + 0.0550478 L-Tryptophan + 0.133541 L-Tyrosine + 0.0968419 Undecaprenyl-diphospho-N-acetylmuramoyl-(N-acetylglucosamine)-L-ala-D-glu-meso-2,6-diaminopimeloyl-D-ala-D-ala + 0.139553 UTP + 0.409798 L-Valine + 0.000330231 Zinc => 52.2462 ADP + 52.2462 H+ + 52.242 Phosphate + 0.749462 Diphosphate